One subsystem of AGORA2 Escherichia coli ARS4 2123, a genome-scale metabolic model of Escherichia coli ARS4 2123, version 2.01: 1136 reactions (part 2 of 5).

212. N-(4-Hydroxyphenyl)Propanamide Glucuronide (AM5 Glucuronide) diffusion extracellular to periplasm
   N-(4-Hydroxyphenyl)Propanamide Glucuronide (AM5 Glucuronide) [extracellular space] <=> N-(4-Hydroxyphenyl)Propanamide Glucuronide (AM5 Glucuronide) [periplasm]

213. Glucuronate transport in via proton symport N-(4-Hydroxyphenyl)Propanamide Glucuronide (AM5 Glucuronide), periplasmatic
   N-(4-Hydroxyphenyl)Propanamide Glucuronide (AM5 Glucuronide) [periplasm] + H+ [periplasm] => N-(4-Hydroxyphenyl)Propanamide Glucuronide (AM5 Glucuronide) [cytosol] + H+ [cytosol]

214. beta-glucuronidase reaction product export N-(4-Hydroxyphenyl)Propanamide (AM5), periplasmatic
   N-(4-Hydroxyphenyl)Propanamide (AM5) [cytosol] => N-(4-Hydroxyphenyl)Propanamide (AM5) [periplasm]

215. N-(4-Hydroxyphenyl)Propanamide (AM5) diffusion extracellular to periplasm
   N-(4-Hydroxyphenyl)Propanamide (AM5) [extracellular space] <=> N-(4-Hydroxyphenyl)Propanamide (AM5) [periplasm]

216. Desmethylnoralfentanil Glucuronide (AM6 Glucuronide) diffusion extracellular to periplasm
   Desmethylnoralfentanil Glucuronide (AM6 Glucuronide) [extracellular space] <=> Desmethylnoralfentanil Glucuronide (AM6 Glucuronide) [periplasm]

217. Glucuronate transport in via proton symport Desmethylnoralfentanil Glucuronide (AM6 Glucuronide), periplasmatic
   Desmethylnoralfentanil Glucuronide (AM6 Glucuronide) [periplasm] + H+ [periplasm] => Desmethylnoralfentanil Glucuronide (AM6 Glucuronide) [cytosol] + H+ [cytosol]

218. beta-glucuronidase reaction product export Desmethylnoralfentanil (AM6), periplasmatic
   Desmethylnoralfentanil (AM6) [cytosol] => Desmethylnoralfentanil (AM6) [periplasm]

219. Desmethylnoralfentanil (AM6) diffusion extracellular to periplasm
   Desmethylnoralfentanil (AM6) [extracellular space] <=> Desmethylnoralfentanil (AM6) [periplasm]

220. Carboxylamiodarone Glucuronide (M19) diffusion extracellular to periplasm
   Carboxylamiodarone Glucuronide (M19) [extracellular space] <=> Carboxylamiodarone Glucuronide (M19) [periplasm]

221. Glucuronate transport in via proton symport Carboxylamiodarone Glucuronide (M19), periplasmatic
   Carboxylamiodarone Glucuronide (M19) [periplasm] + H+ [periplasm] => Carboxylamiodarone Glucuronide (M19) [cytosol] + H+ [cytosol]

222. beta-glucuronidase reaction product export Carboxylamiodarone (M12), periplasmatic
   Carboxylamiodarone (M12) [cytosol] => Carboxylamiodarone (M12) [periplasm]

223. Carboxylamiodarone (M12) diffusion extracellular to periplasm
   Carboxylamiodarone (M12) [extracellular space] <=> Carboxylamiodarone (M12) [periplasm]

224. Amiodarone Glucuronide (M16) diffusion extracellular to periplasm
   Amiodarone Glucuronide (M16) [extracellular space] <=> Amiodarone Glucuronide (M16) [periplasm]

225. Glucuronate transport in via proton symport Amiodarone Glucuronide (M16), periplasmatic
   Amiodarone Glucuronide (M16) [periplasm] + H+ [periplasm] => Amiodarone Glucuronide (M16) [cytosol] + H+ [cytosol]

226. beta-glucuronidase reaction product export Amiodarone, periplasmatic
   Amiodarone [cytosol] => Amiodarone [periplasm]

227. Amiodarone diffusion extracellular to periplasm
   Amiodarone [extracellular space] <=> Amiodarone [periplasm]

228. Amantadine M6 Glucuronide diffusion extracellular to periplasm
   Amantadine M6 Glucuronide [extracellular space] <=> Amantadine M6 Glucuronide [periplasm]

229. Glucuronate transport in via proton symport Amantadine M6 Glucuronide, periplasmatic
   Amantadine M6 Glucuronide [periplasm] + H+ [periplasm] => Amantadine M6 Glucuronide [cytosol] + H+ [cytosol]

230. beta-glucuronidase reaction product export Oxidation Product Of M3 M6, periplasmatic
   Oxidation Product Of M3 M6 [cytosol] => Oxidation Product Of M3 M6 [periplasm]

231. Oxidation Product Of M3 M6 diffusion extracellular to periplasm
   Oxidation Product Of M3 M6 [extracellular space] <=> Oxidation Product Of M3 M6 [periplasm]

232. 4-Aminobenzoylglycine Glucuronide diffusion extracellular to periplasm
   4-Aminobenzoylglycine Glucuronide [extracellular space] <=> 4-Aminobenzoylglycine Glucuronide [periplasm]

233. Glucuronate transport in via proton symport 4-Aminobenzoylglycine Glucuronide, periplasmatic
   4-Aminobenzoylglycine Glucuronide [periplasm] + H+ [periplasm] => 4-Aminobenzoylglycine Glucuronide [cytosol] + H+ [cytosol]

234. beta-glucuronidase reaction product export 4-Aminobenzoylglycine, periplasmatic
   4-Aminobenzoylglycine [cytosol] => 4-Aminobenzoylglycine [periplasm]

235. 4-Aminobenzoylglycine diffusion extracellular to periplasm
   4-Aminobenzoylglycine [extracellular space] <=> 4-Aminobenzoylglycine [periplasm]

236. L-arabinose diffusion extracellular to periplasm
   L-arabinose [extracellular space] <=> L-arabinose [periplasm]

237. L-arabinose transport via ABC system, periplasmatic, EC 3.6.3.17
   L-arabinose [periplasm] + ATP [cytosol] + H2O [cytosol] => ADP [cytosol] + L-arabinose [cytosol] + H+ [cytosol] + phosphate [cytosol]

238. Arbutin diffusion extracellular to periplasm
   Arbutin [extracellular space] <=> Arbutin [periplasm]

239. arbutin transport via PEP:Pyr PTS, periplasmatic
   Arbutin [periplasm] + Phosphoenolpyruvate [cytosol] => Arbutin 6-phosphate [cytosol] + Pyruvate [cytosol]

240. L-arginine diffusion extracellular to periplasm
   L-arginine [extracellular space] <=> L-arginine [periplasm]

241. Y+Lat2 Utilized Transport, periplasmatic
   L-arginine [periplasm] + Ornithine [cytosol] <=> L-arginine [cytosol] + Ornithine [periplasm]

242. ornithine transport via ABC system, periplasmatic, EC 3.6.3.21
   ATP [cytosol] + H2O [cytosol] + Ornithine [periplasm] => ADP [cytosol] + H+ [cytosol] + Ornithine [cytosol] + phosphate [cytosol]

243. putrescine/ornithine antiporter, periplasmatic
   Ornithine [cytosol] + Putrescine [periplasm] <=> Ornithine [periplasm] + Putrescine [cytosol]

244. Ornithine diffusion extracellular to periplasm
   Ornithine [extracellular space] <=> Ornithine [periplasm]

245. putrescine excretion (cytosol to extracellular), periplasmatic
   Putrescine [cytosol] => Putrescine [periplasm]

246. Putrescine-ABC transport, periplasmatic, EC 3.6.3.31
   ATP [cytosol] + H2O [cytosol] + Putrescine [periplasm] => ADP [cytosol] + H+ [cytosol] + phosphate [cytosol] + Putrescine [cytosol]

247. putrescine transport in via proton symport, periplasmatic
   H+ [periplasm] + Putrescine [periplasm] => H+ [cytosol] + Putrescine [cytosol]

248. Putrescine diffusion extracellular to periplasm
   Putrescine [extracellular space] <=> Putrescine [periplasm]

249. L-asparagine diffusion extracellular to periplasm
   L-asparagine [extracellular space] <=> L-asparagine [periplasm]

250. L-asparagine reversible transport via proton symport, periplasmatic
   L-asparagine [periplasm] + H+ [periplasm] <=> L-asparagine [cytosol] + H+ [cytosol]

251. L-aspartate diffusion extracellular to periplasm
   L-aspartate [extracellular space] <=> L-aspartate [periplasm]

252. L-aspartate transport via ABC system, periplasmatic, EC 3.6.3.21
   L-aspartate [periplasm] + ATP [cytosol] + H2O [cytosol] => ADP [cytosol] + L-aspartate [cytosol] + H+ [cytosol] + phosphate [cytosol]

253. Aspartate transport via proton symport (2 H) irreversible, periplasmatic
   L-aspartate [periplasm] + 2 H+ [periplasm] => L-aspartate [cytosol] + 2 H+ [cytosol]

254. L-asparate transport via proton symport (3 H), periplasmatic
   L-aspartate [periplasm] + 3 H+ [periplasm] => L-aspartate [cytosol] + 3 H+ [cytosol]

255. beta-glucuronidase reaction product export atorvastatin-acid, periplasmatic
   atorvastatin-acid [cytosol] => atorvastatin-acid [periplasm]

256. atorvastatin-acid diffusion extracellular to periplasm
   atorvastatin-acid [extracellular space] <=> atorvastatin-acid [periplasm]

257. atorvastatin-acyl-glucuronide / G2 diffusion extracellular to periplasm
   atorvastatin-acyl-glucuronide / G2 [extracellular space] <=> atorvastatin-acyl-glucuronide / G2 [periplasm]

258. Glucuronate transport in via proton symport atorvastatin-acyl-glucuronide / G2, periplasmatic
   atorvastatin-acyl-glucuronide / G2 [periplasm] + H+ [periplasm] => atorvastatin-acyl-glucuronide / G2 [cytosol] + H+ [cytosol]

259. atorvastatin-ether-glucuronide -G1 diffusion extracellular to periplasm
   atorvastatin-ether-glucuronide -G1 [extracellular space] <=> atorvastatin-ether-glucuronide -G1 [periplasm]

260. Glucuronate transport in via proton symport atorvastatin-ether-glucuronide -G1, periplasmatic
   atorvastatin-ether-glucuronide -G1 [periplasm] + H+ [periplasm] => atorvastatin-ether-glucuronide -G1 [cytosol] + H+ [cytosol]

261. atorvastatin-lactone-ether-glucuronide / G3 diffusion extracellular to periplasm
   atorvastatin-lactone-ether-glucuronide / G3 [extracellular space] <=> atorvastatin-lactone-ether-glucuronide / G3 [periplasm]

262. Glucuronate transport in via proton symport atorvastatin-lactone-ether-glucuronide / G3, periplasmatic
   atorvastatin-lactone-ether-glucuronide / G3 [periplasm] + H+ [periplasm] => atorvastatin-lactone-ether-glucuronide / G3 [cytosol] + H+ [cytosol]

263. beta-glucuronidase reaction product export atorvastatin-lactone, periplasmatic
   atorvastatin-lactone [cytosol] => atorvastatin-lactone [periplasm]

264. atorvastatin-lactone diffusion extracellular to periplasm
   atorvastatin-lactone [extracellular space] <=> atorvastatin-lactone [periplasm]

265. Bis-(P-Hydroxy-Phenyl)-Pyridyl-2-Methane Glucuronide diffusion extracellular to periplasm
   Bis-(P-Hydroxy-Phenyl)-Pyridyl-2-Methane Glucuronide [extracellular space] <=> Bis-(P-Hydroxy-Phenyl)-Pyridyl-2-Methane Glucuronide [periplasm]

266. Glucuronate transport in via proton symport Bis-(P-Hydroxy-Phenyl)-Pyridyl-2-Methane Glucuronide, periplasmatic
   Bis-(P-Hydroxy-Phenyl)-Pyridyl-2-Methane Glucuronide [periplasm] + H+ [periplasm] => Bis-(P-Hydroxy-Phenyl)-Pyridyl-2-Methane Glucuronide [cytosol] + H+ [cytosol]

267. beta-glucuronidase reaction product export (Bis-(P-Hydroxyphenyl)-Pyridyl-2-Methane, periplasmatic
   (Bis-(P-Hydroxyphenyl)-Pyridyl-2-Methane [cytosol] => (Bis-(P-Hydroxyphenyl)-Pyridyl-2-Methane [periplasm]

268. (Bis-(P-Hydroxyphenyl)-Pyridyl-2-Methane diffusion extracellular to periplasm
   (Bis-(P-Hydroxyphenyl)-Pyridyl-2-Methane [extracellular space] <=> (Bis-(P-Hydroxyphenyl)-Pyridyl-2-Methane [periplasm]

269. beta-glucuronidase reaction product export BILR 355, periplasmatic
   BILR 355 [cytosol] => BILR 355 [periplasm]

270. BILR 355 diffusion extracellular to periplasm
   BILR 355 [extracellular space] <=> BILR 355 [periplasm]

271. BILR M10 diffusion extracellular to periplasm
   BILR M10 [extracellular space] <=> BILR M10 [periplasm]

272. Glucuronate transport in via proton symport BILR M10, periplasmatic
   BILR M10 [periplasm] + H+ [periplasm] => BILR M10 [cytosol] + H+ [cytosol]

273. BILR M12 diffusion extracellular to periplasm
   BILR M12 [extracellular space] <=> BILR M12 [periplasm]

274. Glucuronate transport in via proton symport BILR M12, periplasmatic
   BILR M12 [periplasm] + H+ [periplasm] => BILR M12 [cytosol] + H+ [cytosol]

275. beta-glucuronidase reaction product export BILR M14, periplasmatic
   BILR M14 [cytosol] => BILR M14 [periplasm]

276. BILR M14 diffusion extracellular to periplasm
   BILR M14 [extracellular space] <=> BILR M14 [periplasm]

277. BILR M15 diffusion extracellular to periplasm
   BILR M15 [extracellular space] <=> BILR M15 [periplasm]

278. Glucuronate transport in via proton symport BILR M15, periplasmatic
   BILR M15 [periplasm] + H+ [periplasm] => BILR M15 [cytosol] + H+ [cytosol]

279. BILR M16 diffusion extracellular to periplasm
   BILR M16 [extracellular space] <=> BILR M16 [periplasm]

280. Glucuronate transport in via proton symport BILR M16, periplasmatic
   BILR M16 [periplasm] + H+ [periplasm] => BILR M16 [cytosol] + H+ [cytosol]

281. beta-glucuronidase reaction product export BILR M7, periplasmatic
   BILR M7 [cytosol] => BILR M7 [periplasm]

282. BILR M7 diffusion extracellular to periplasm
   BILR M7 [extracellular space] <=> BILR M7 [periplasm]

283. Bosentan Glucuronide diffusion extracellular to periplasm
   Bosentan Glucuronide [extracellular space] <=> Bosentan Glucuronide [periplasm]

284. Glucuronate transport in via proton symport Bosentan Glucuronide, periplasmatic
   Bosentan Glucuronide [periplasm] + H+ [periplasm] => Bosentan Glucuronide [cytosol] + H+ [cytosol]

285. beta-glucuronidase reaction product export Bosentan, periplasmatic
   Bosentan [cytosol] => Bosentan [periplasm]

286. Bosentan diffusion extracellular to periplasm
   Bosentan [extracellular space] <=> Bosentan [periplasm]

287. Biotin diffusion extracellular to periplasm
   Biotin [extracellular space] <=> Biotin [periplasm]

288. Biotin uptake via permease (reversible), periplasmatic
   Biotin [periplasm] <=> Biotin [cytosol]

289. butanesulfonate diffusion extracellular to periplasm
   butanesulfonate [extracellular space] <=> butanesulfonate [periplasm]

290. butanesulfonate transport via ABC system, periplasmatic
   ATP [cytosol] + butanesulfonate [periplasm] + H2O [cytosol] => ADP [cytosol] + butanesulfonate [cytosol] + H+ [cytosol] + phosphate [cytosol]

291. butyrate diffusion extracellular to periplasm
   Butyrate [extracellular space] <=> Butyrate [periplasm]

292. Butyrate Transport via Proton Symport, Reversible, periplasmatic
   Butyrate [periplasm] + H+ [periplasm] <=> Butyrate [cytosol] + H+ [cytosol]

293. Benzamide transport via proton symport, periplasm
   Benzamide [periplasm] + H+ [periplasm] <=> Benzamide [cytosol] + H+ [cytosol]

294. Benzoic Acid Glucuronide diffusion extracellular to periplasm
   Benzoic Acid Glucuronide [extracellular space] <=> Benzoic Acid Glucuronide [periplasm]

295. Glucuronate transport in via proton symport Benzoic Acid Glucuronide, periplasmatic
   Benzoic Acid Glucuronide [periplasm] + H+ [periplasm] => Benzoic Acid Glucuronide [cytosol] + H+ [cytosol]

296. beta-glucuronidase reaction product export Benzoate, periplasmatic
   benzoate [cytosol] => benzoate [periplasm]

297. benzoate diffusion extracellular to periplasm
   benzoate [extracellular space] <=> benzoate [periplasm]

298. chenodeoxycholate diffusion extracellular to periplasm
   chenodeoxycholate [extracellular space] <=> chenodeoxycholate [periplasm]

299. Bile acid transport, chenodeoxycholate, periplasmatic
   chenodeoxycholate [periplasm] + H+ [periplasm] <=> chenodeoxycholate [cytosol] + H+ [cytosol]

300. calcium(2+) diffusion extracellular to periplasm, EC 3.6.3.8
   calcium(2+) [extracellular space] <=> calcium(2+) [periplasm]

301. Calcium transport via proton antiport, irreversible, periplasmatic
   calcium(2+) [periplasm] + H+ [cytosol] => calcium(2+) [cytosol] + H+ [periplasm]

302. S-carboxy ibuprofen glucuronide diffusion extracellular to periplasm
   S-carboxy ibuprofen glucuronide [extracellular space] <=> S-carboxy ibuprofen glucuronide [periplasm]

303. Glucuronate transport in via proton symport (in),S-carboxy ibuprofen glucuronide, periplasmatic
   S-carboxy ibuprofen glucuronide [periplasm] + H+ [periplasm] => S-carboxy ibuprofen glucuronide [cytosol] + H+ [cytosol]

304. beta-glucuronidase reaction product export,S-carboxy ibuprofen, periplasmatic
   S-carboxy ibuprofen [cytosol] => S-carboxy ibuprofen [periplasm]

305. S-carboxy ibuprofen diffusion extracellular to periplasm
   S-carboxy ibuprofen [extracellular space] <=> S-carboxy ibuprofen [periplasm]

306. Cob(I)alamin diffusion extracellular to periplasm
   Cob(I)alamin [extracellular space] <=> Cob(I)alamin [periplasm]

307. Cob(1)alamin transport via ABC system, periplasmatic, EC 3.6.3.33
   ATP [cytosol] + Cob(I)alamin [periplasm] + H2O [cytosol] => ADP [cytosol] + Cob(I)alamin [cytosol] + H+ [cytosol] + phosphate [cytosol]

308. Cobalamin secretion, periplasmatic
   Cob(I)alamin [cytosol] => Cob(I)alamin [periplasm]

309. Cob(II)alamin diffusion extracellular to periplasm
   Cob(II)alamin [extracellular space] <=> Cob(II)alamin [periplasm]

310. Cob(II)alamin transport via ABC system, periplasmatic
   ATP [cytosol] + Cob(II)alamin [periplasm] + H2O [cytosol] => ADP [cytosol] + Cob(II)alamin [cytosol] + H+ [cytosol] + phosphate [cytosol]

311. Carbamazepine Glucuronide diffusion extracellular to periplasm
   Carbamazepine Glucuronide [extracellular space] <=> Carbamazepine Glucuronide [periplasm]

312. Glucuronate transport in via proton symport Carbamazepine Glucuronide, periplasmatic
   Carbamazepine Glucuronide [periplasm] + H+ [periplasm] => Carbamazepine Glucuronide [cytosol] + H+ [cytosol]

313. beta-glucuronidase reaction product export Carbamazepine, periplasmatic
   Carbamazepine [cytosol] => Carbamazepine [periplasm]

314. Carbamazepine diffusion extracellular to periplasm
   Carbamazepine [extracellular space] <=> Carbamazepine [periplasm]

315. cadmium transport out via ABC system, periplasmatic
   ATP [cytosol] + Cadmium [cytosol] + H2O [cytosol] => ADP [cytosol] + Cadmium [periplasm] + H+ [cytosol] + phosphate [cytosol]

316. Cadmium diffusion extracellular to periplasm
   Cadmium [extracellular space] <=> Cadmium [periplasm]

317. CD6168 Glucuronide diffusion extracellular to periplasm
   CD6168 Glucuronide [extracellular space] <=> CD6168 Glucuronide [periplasm]

318. Glucuronate transport in via proton symport CD6168 Glucuronide, periplasmatic
   CD6168 Glucuronide [periplasm] + H+ [periplasm] => CD6168 Glucuronide [cytosol] + H+ [cytosol]

319. beta-glucuronidase reaction product export CD6168, periplasmatic
   CD6168 [cytosol] => CD6168 [periplasm]

320. CD6168 diffusion extracellular to periplasm
   CD6168 [extracellular space] <=> CD6168 [periplasm]

321. L-cysteinylglycine diffusion extracellular to periplasm
   L-cysteinylglycine [extracellular space] <=> L-cysteinylglycine [periplasm]

322. L-cysteinylglycine transport via ABC system, periplasmatic
   ATP [cytosol] + L-cysteinylglycine [periplasm] + H2O [cytosol] => ADP [cytosol] + L-cysteinylglycine [cytosol] + H+ [cytosol] + phosphate [cytosol]

323. Chloramphenicol 3-Glucuronide diffusion extracellular to periplasm
   Chloramphenicol 3-Glucuronide [extracellular space] <=> Chloramphenicol 3-Glucuronide [periplasm]

324. Glucuronate transport in via proton symport Chloramphenicol 3-Glucuronide, periplasmatic
   Chloramphenicol 3-Glucuronide [periplasm] + H+ [periplasm] => Chloramphenicol 3-Glucuronide [cytosol] + H+ [cytosol]

325. beta-glucuronidase reaction product export Chloramphenicol, periplasmatic
   Chloramphenicol [cytosol] => Chloramphenicol [periplasm]

326. Chloramphenicol diffusion extracellular to periplasm
   Chloramphenicol [extracellular space] <=> Chloramphenicol [periplasm]

327. Cholate diffusion extracellular to periplasm
   Cholate [extracellular space] <=> Cholate [periplasm]

328. Bile acid transport, cholate, periplasmatic
   Cholate [periplasm] + H+ [periplasm] <=> Cholate [cytosol] + H+ [cytosol]

329. Choline diffusion extracellular to periplasm
   Choline [extracellular space] <=> Choline [periplasm]

330. choline transport via proton symport, reversible, periplasmatic
   Choline [periplasm] + H+ [periplasm] <=> Choline [cytosol] + H+ [cytosol]

331. Citrate diffusion extracellular to periplasm
   Citrate [extracellular space] <=> Citrate [periplasm]

332. Citrate transport via succinate antiport, periplasmatic
   Citrate [periplasm] + Succinate [cytosol] <=> Citrate [cytosol] + Succinate [periplasm]

333. succinate transport via proton symport (2 H), periplasmatic
   2 H+ [periplasm] + Succinate [periplasm] => 2 H+ [cytosol] + Succinate [cytosol]

334. Succinate transport via diffusion, periplasmatic
   Succinate [cytosol] <=> Succinate [periplasm]

335. Succintate transport via proton symport (3 H), periplasmatic
   3 H+ [periplasm] + Succinate [periplasm] => 3 H+ [cytosol] + Succinate [cytosol]

336. Succinate diffusion extracellular to periplasm
   Succinate [extracellular space] <=> Succinate [periplasm]

337. Carboxycelecoxib Glucuronide diffusion extracellular to periplasm
   Carboxycelecoxib Glucuronide [extracellular space] <=> Carboxycelecoxib Glucuronide [periplasm]

338. Glucuronate transport in via proton symport Carboxycelecoxib Glucuronide, periplasmatic
   Carboxycelecoxib Glucuronide [periplasm] + H+ [periplasm] => Carboxycelecoxib Glucuronide [cytosol] + H+ [cytosol]

339. beta-glucuronidase reaction product export Carboxycelecoxib, periplasmatic
   Carboxycelecoxib [cytosol] => Carboxycelecoxib [periplasm]

340. Carboxycelecoxib diffusion extracellular to periplasm
   Carboxycelecoxib [extracellular space] <=> Carboxycelecoxib [periplasm]

341. Celecoxib Glucuronide diffusion extracellular to periplasm
   Celecoxib Glucuronide [extracellular space] <=> Celecoxib Glucuronide [periplasm]

342. Glucuronate transport in via proton symport Celecoxib Glucuronide, periplasmatic
   Celecoxib Glucuronide [periplasm] + H+ [periplasm] => Celecoxib Glucuronide [cytosol] + H+ [cytosol]

343. beta-glucuronidase reaction product export Celecoxib, periplasmatic
   Celecoxib [cytosol] => Celecoxib [periplasm]

344. Celecoxib diffusion extracellular to periplasm
   Celecoxib [extracellular space] <=> Celecoxib [periplasm]

345. beta-glucuronidase reaction product export Clopidogrel Carboxylic Acid, periplasmatic
   Clopidogrel Carboxylic Acid [cytosol] => Clopidogrel Carboxylic Acid [periplasm]

346. Clopidogrel Carboxylic Acid diffusion extracellular to periplasm
   Clopidogrel Carboxylic Acid [extracellular space] <=> Clopidogrel Carboxylic Acid [periplasm]

347. Clopidogrel Acyl-Beta-D-Glucuronide diffusion extracellular to periplasm
   Clopidogrel Acyl-Beta-D-Glucuronide [extracellular space] <=> Clopidogrel Acyl-Beta-D-Glucuronide [periplasm]

348. Glucuronate transport in via proton symport Clopidogrel Acyl-Beta-D-Glucuronide, periplasmatic
   Clopidogrel Acyl-Beta-D-Glucuronide [periplasm] + H+ [periplasm] => Clopidogrel Acyl-Beta-D-Glucuronide [cytosol] + H+ [cytosol]

349. Chloride diffusion extracellular to periplasm
   Chloride [extracellular space] <=> Chloride [periplasm]

350. Major Facilitator(MFS) TCDB:2.A.1.14.6, periplasmatic
   Chloride [periplasm] <=> Chloride [cytosol]

351. carbon dioxide diffusion extracellular to periplasm
   CO2 [extracellular space] <=> CO2 [periplasm]

352. CO2 Transporter via Diffusion, periplasmatic
   CO2 [periplasm] <=> CO2 [cytosol]

353. Co2+ diffusion extracellular to periplasm
   Co2+ [extracellular space] <=> Co2+ [periplasm]

354. cobalt transport in/out via permease (no H+), periplasmatic
   Co2+ [cytosol] <=> Co2+ [periplasm]

355. L-Carnitine diffusion extracellular to periplasm
   L-Carnitine [extracellular space] <=> L-Carnitine [periplasm]

356. Carnitine/butyrobetaine antiporter, periplasmatic
   L-Carnitine [periplasm] + gamma-butyrobetaine [cytosol] <=> L-Carnitine [cytosol] + gamma-butyrobetaine [periplasm]

357. gamma-butyrobetaine diffusion extracellular to periplasm
   gamma-butyrobetaine [extracellular space] <=> gamma-butyrobetaine [periplasm]

358. beta-glucuronidase reaction product export cerivastatin-M1, periplasmatic
   cerivastatin-M1 [cytosol] => cerivastatin-M1 [periplasm]

359. cerivastatin-M1 diffusion extracellular to periplasm
   cerivastatin-M1 [extracellular space] <=> cerivastatin-M1 [periplasm]

360. beta-glucuronidase reaction product export cerivastatin-M23, periplasmatic
   cerivastatin-M23 [cytosol] => cerivastatin-M23 [periplasm]

361. cerivastatin-M23 diffusion extracellular to periplasm
   cerivastatin-M23 [extracellular space] <=> cerivastatin-M23 [periplasm]

362. cytosine diffusion extracellular to periplasm
   cytosine [extracellular space] <=> cytosine [periplasm]

363. cytosine transport in via proton symport, periplasmatic
   cytosine [periplasm] + H+ [periplasm] => cytosine [cytosol] + H+ [cytosol]

364. crotonobetaine diffusion extracellular to periplasm
   crotonobetaine [extracellular space] <=> crotonobetaine [periplasm]

365. Crotonobetaine transport, periplasmatic
   crotonobetaine [cytosol] => crotonobetaine [periplasm]

366. Cu2+ diffusion extracellular to periplasm
   Cu2+ [extracellular space] <=> Cu2+ [periplasm]

367. Copper transport via ABC system, periplasmatic
   ATP [cytosol] + Cu2+ [periplasm] + H2O [cytosol] => ADP [cytosol] + Cu2+ [cytosol] + H+ [cytosol] + phosphate [cytosol]

368. Copper export via ATPase, periplasmatic
   ATP [cytosol] + Cu2+ [cytosol] + H2O [cytosol] => ADP [cytosol] + Cu2+ [periplasm] + H+ [cytosol] + phosphate [cytosol]

369. cerivastatin-M1-glucuronide diffusion extracellular to periplasm
   cerivastatin-M1-glucuronide [extracellular space] <=> cerivastatin-M1-glucuronide [periplasm]

370. Glucuronate transport in via proton symport cerivastatin-M1-glucuronide, periplasmatic
   cerivastatin-M1-glucuronide [periplasm] + H+ [periplasm] => cerivastatin-M1-glucuronide [cytosol] + H+ [cytosol]

371. cerivastatin-M23-glucuronide diffusion extracellular to periplasm
   cerivastatin-M23-glucuronide [extracellular space] <=> cerivastatin-M23-glucuronide [periplasm]

372. Glucuronate transport in via proton symport cerivastatin-M23-glucuronide, periplasmatic
   cerivastatin-M23-glucuronide [periplasm] + H+ [periplasm] => cerivastatin-M23-glucuronide [cytosol] + H+ [cytosol]

373. Cytidine diffusion extracellular to periplasm
   Cytidine [extracellular space] <=> Cytidine [periplasm]

374. cytidine transport in via proton symport, periplasmatic
   Cytidine [periplasm] + H+ [periplasm] => Cytidine [cytosol] + H+ [cytosol]

375. Cytidine Transport in via Sodium Symport, periplasmatic
   Cytidine [periplasm] + Sodium [periplasm] => Cytidine [cytosol] + Sodium [cytosol]

376. Deaminated Amiodarone Glucuronide (M14) diffusion extracellular to periplasm
   Deaminated Amiodarone Glucuronide (M14) [extracellular space] <=> Deaminated Amiodarone Glucuronide (M14) [periplasm]

377. Glucuronate transport in via proton symport Deaminated Amiodarone Glucuronide (M14), periplasmatic
   Deaminated Amiodarone Glucuronide (M14) [periplasm] + H+ [periplasm] => Deaminated Amiodarone Glucuronide (M14) [cytosol] + H+ [cytosol]

378. beta-glucuronidase reaction product export Deaminated Amiodarone (M5), periplasmatic
   Deaminated Amiodarone (M5) [cytosol] => Deaminated Amiodarone (M5) [periplasm]

379. Deaminated Amiodarone (M5) diffusion extracellular to periplasm
   Deaminated Amiodarone (M5) [extracellular space] <=> Deaminated Amiodarone (M5) [periplasm]

380. 2-deoxyadenosine diffusion extracellular to periplasm
   2-deoxyadenosine [extracellular space] <=> 2-deoxyadenosine [periplasm]

381. deoxyadenosine transport in via proton symport reversible, periplasmatic
   2-deoxyadenosine [periplasm] + H+ [periplasm] <=> 2-deoxyadenosine [cytosol] + H+ [cytosol]

382. Diclofenac Acyl Glucuronide diffusion extracellular to periplasm
   Diclofenac Acyl Glucuronide [extracellular space] <=> Diclofenac Acyl Glucuronide [periplasm]

383. Glucuronate transport in via proton symport Diclofenac Acyl Glucuronide, periplasmatic
   Diclofenac Acyl Glucuronide [periplasm] + H+ [periplasm] => Diclofenac Acyl Glucuronide [cytosol] + H+ [cytosol]

384. beta-glucuronidase reaction product export Diclofenac, periplasmatic
   Diclofenac [cytosol] => Diclofenac [periplasm]

385. Diclofenac diffusion extracellular to periplasm
   Diclofenac [extracellular space] <=> Diclofenac [periplasm]

386. deoxycholic acid diffusion extracellular to periplasm
   deoxycholic acid [extracellular space] <=> deoxycholic acid [periplasm]

387. Deoxycytidine diffusion extracellular to periplasm
   Deoxycytidine [extracellular space] <=> Deoxycytidine [periplasm]

388. deoxycytidine transport in via proton symport reversible, periplasmatic
   Deoxycytidine [periplasm] + H+ [periplasm] <=> Deoxycytidine [cytosol] + H+ [cytosol]

389. Di-N-Desethylamiodarone Glucuronide Conjugate (DDEA_Glc)  diffusion extracellular to periplasm
   Di-N-Desethylamiodarone Glucuronide Conjugate (DDEA_Glc) [extracellular space] <=> Di-N-Desethylamiodarone Glucuronide Conjugate (DDEA_Glc) [periplasm]

390. Glucuronate transport in via proton symport Di-N-Desethylamiodarone Glucuronide Conjugate (DDEA_Glc), periplasmatic
   Di-N-Desethylamiodarone Glucuronide Conjugate (DDEA_Glc) [periplasm] + H+ [periplasm] => Di-N-Desethylamiodarone Glucuronide Conjugate (DDEA_Glc) [cytosol] + H+ [cytosol]

391. beta-glucuronidase reaction product export Di-N-Desethylamiodarone (DDEA), periplasmatic
   Di-N-Desethylamiodarone (DDEA) [cytosol] => Di-N-Desethylamiodarone (DDEA) [periplasm]

392. Di-N-Desethylamiodarone (DDEA)  diffusion extracellular to periplasm
   Di-N-Desethylamiodarone (DDEA) [extracellular space] <=> Di-N-Desethylamiodarone (DDEA) [periplasm]

393. Desmethylastemozole Glucuronide diffusion extracellular to periplasm
   Desmethylastemozole Glucuronide [extracellular space] <=> Desmethylastemozole Glucuronide [periplasm]

394. Glucuronate transport in via proton symport Desmethylastemozole Glucuronide, periplasmatic
   Desmethylastemozole Glucuronide [periplasm] + H+ [periplasm] => Desmethylastemozole Glucuronide [cytosol] + H+ [cytosol]

395. beta-glucuronidase reaction product export Desmethylastemizole, periplasmatic
   Desmethylastemizole [cytosol] => Desmethylastemizole [periplasm]

396. Desmethylastemizole diffusion extracellular to periplasm
   Desmethylastemizole [extracellular space] <=> Desmethylastemizole [periplasm]

397. Gemcitabine diffusion extracellular to periplasm
   Gemcitabine [extracellular space] <=> Gemcitabine [periplasm]

398. Cytidine Deaminase (Gemcitabine), periplasmatic
   Gemcitabine + H2O + H+ => 2,2-Difluorodeoxyuridine + Ammonium  (periplasm)

399. 2,2-Difluorodeoxyuridine diffusion extracellular to periplasm
   2,2-Difluorodeoxyuridine [extracellular space] <=> 2,2-Difluorodeoxyuridine [periplasm]

400. glycochenodeoxycholate diffusion extracellular to periplasm
   glycochenodeoxycholate [extracellular space] <=> glycochenodeoxycholate [periplasm]

401. Deoxyguanosine diffusion extracellular to periplasm
   Deoxyguanosine [extracellular space] <=> Deoxyguanosine [periplasm]

402. deoxyguanosine transport in via proton symport, periplasmatic
   Deoxyguanosine [periplasm] + H+ [periplasm] => Deoxyguanosine [cytosol] + H+ [cytosol]

403. 5,6-Dihydro-5-fluorouracil diffusion extracellular to periplasm
   5,6-Dihydro-5-fluorouracil [extracellular space] <=> 5,6-Dihydro-5-fluorouracil [periplasm]

404. 5,6-Dihydro 5-Fluoro Uracil Transport via Faciliated Diffusion, periplasmatic
   5,6-Dihydro-5-fluorouracil [periplasm] <=> 5,6-Dihydro-5-fluorouracil [cytosol]

405. Digoxin 16-Glucuronide diffusion extracellular to periplasm
   Digoxin 16-Glucuronide [extracellular space] <=> Digoxin 16-Glucuronide [periplasm]

406. Glucuronate transport in via proton symport Digoxin 16-Glucuronide, periplasmatic
   Digoxin 16-Glucuronide [periplasm] + H+ [periplasm] => Digoxin 16-Glucuronide [cytosol] + H+ [cytosol]

407. beta-glucuronidase reaction product export Digoxin, periplasmatic
   Digoxin [cytosol] => Digoxin [periplasm]

408. Digoxin diffusion extracellular to periplasm
   Digoxin [extracellular space] <=> Digoxin [periplasm]

409. Deoxyinosine diffusion extracellular to periplasm
   Deoxyinosine [extracellular space] <=> Deoxyinosine [periplasm]

410. deoxyinosine transport in via proton symport, periplasmatic
   Deoxyinosine [periplasm] + H+ [periplasm] => Deoxyinosine [cytosol] + H+ [cytosol]

411. Deleobuvir Glucuronide diffusion extracellular to periplasm
   Deleobuvir Glucuronide [extracellular space] <=> Deleobuvir Glucuronide [periplasm]

412. Glucuronate transport in via proton symport Deleobuvir Glucuronide, periplasmatic
   Deleobuvir Glucuronide [periplasm] + H+ [periplasm] => Deleobuvir Glucuronide [cytosol] + H+ [cytosol]

413. beta-glucuronidase reaction product export Deleobuvir, periplasmatic
   Deleobuvir [cytosol] => Deleobuvir [periplasm]

414. Deleobuvir diffusion extracellular to periplasm
   Deleobuvir [extracellular space] <=> Deleobuvir [periplasm]

415. Dimethylamine diffusion extracellular to periplasm
   Dimethylamine [extracellular space] <=> Dimethylamine [periplasm]

416. Dimethylamine transport via proton symport, reversible, periplasmatic
   Dimethylamine [periplasm] + H+ [periplasm] <=> Dimethylamine [cytosol] + H+ [cytosol]

417. Dimethyl sulfoxide diffusion extracellular to periplasm
   Dimethyl sulfoxide [extracellular space] <=> Dimethyl sulfoxide [periplasm]

418. Dimethyl sulfide diffusion extracellular to periplasm
   Dimethyl sulfide [extracellular space] <=> Dimethyl sulfide [periplasm]

419. beta-glucuronidase reaction product export 5-O-Desmethyl Donepezil, periplasmatic
   5-O-Desmethyl Donepezil [cytosol] => 5-O-Desmethyl Donepezil [periplasm]

420. 5-O-Desmethyl Donepezil diffusion extracellular to periplasm
   5-O-Desmethyl Donepezil [extracellular space] <=> 5-O-Desmethyl Donepezil [periplasm]

421. beta-glucuronidase reaction product export 6-O-Desmethyldonepezil, periplasmatic
   6-O-Desmethyldonepezil [cytosol] => 6-O-Desmethyldonepezil [periplasm]

422. 6-O-Desmethyldonepezil diffusion extracellular to periplasm
   6-O-Desmethyldonepezil [extracellular space] <=> 6-O-Desmethyldonepezil [periplasm]

423. Donepezil Metabolite M11 diffusion extracellular to periplasm
   Donepezil Metabolite M11 [extracellular space] <=> Donepezil Metabolite M11 [periplasm]

424. Glucuronate transport in via proton symport Donepezil Metabolite M11, periplasmatic
   Donepezil Metabolite M11 [periplasm] + H+ [periplasm] => Donepezil Metabolite M11 [cytosol] + H+ [cytosol]

425. Donepezil Metabolite M12 diffusion extracellular to periplasm
   Donepezil Metabolite M12 [extracellular space] <=> Donepezil Metabolite M12 [periplasm]

426. Glucuronate transport in via proton symport Donepezil Metabolite M12, periplasmatic
   Donepezil Metabolite M12 [periplasm] + H+ [periplasm] => Donepezil Metabolite M12 [cytosol] + H+ [cytosol]

427. Donepezil Metabolite M13 diffusion extracellular to periplasm
   Donepezil Metabolite M13 [extracellular space] <=> Donepezil Metabolite M13 [periplasm]

428. Glucuronate transport in via proton symport Donepezil Metabolite M13, periplasmatic
   Donepezil Metabolite M13 [periplasm] + H+ [periplasm] => Donepezil Metabolite M13 [cytosol] + H+ [cytosol]

429. Donepezil Metabolite M14 diffusion extracellular to periplasm
   Donepezil Metabolite M14 [extracellular space] <=> Donepezil Metabolite M14 [periplasm]

430. Glucuronate transport in via proton symport Donepezil Metabolite M14, periplasmatic
   Donepezil Metabolite M14 [periplasm] + H+ [periplasm] => Donepezil Metabolite M14 [cytosol] + H+ [cytosol]

431. beta-glucuronidase reaction product export Donepezil Metabolite M9, periplasmatic
   Donepezil Metabolite M9 [cytosol] => Donepezil Metabolite M9 [periplasm]

432. Donepezil Metabolite M9 diffusion extracellular to periplasm
   Donepezil Metabolite M9 [extracellular space] <=> Donepezil Metabolite M9 [periplasm]

433. Etravarine Dihydroxylated Glucuronide diffusion extracellular to periplasm
   Etravarine Dihydroxylated Glucuronide [extracellular space] <=> Etravarine Dihydroxylated Glucuronide [periplasm]

434. Glucuronate transport in via proton symport Etravarine Dihydroxylated Glucuronide, periplasmatic
   Etravarine Dihydroxylated Glucuronide [periplasm] + H+ [periplasm] => Etravarine Dihydroxylated Glucuronide [cytosol] + H+ [cytosol]

435. beta-glucuronidase reaction product export Etravarine Dihydroxylated (M4  M5  M6), periplasmatic
   Etravarine Dihydroxylated (M4, M5, M6) [cytosol] => Etravarine Dihydroxylated (M4, M5, M6) [periplasm]

436. Etravarine Dihydroxylated (M4, M5, M6) diffusion extracellular to periplasm
   Etravarine Dihydroxylated (M4, M5, M6) [extracellular space] <=> Etravarine Dihydroxylated (M4, M5, M6) [periplasm]

437. Dihydroxyvoriconazole Glucuronide diffusion extracellular to periplasm
   Dihydroxyvoriconazole Glucuronide [extracellular space] <=> Dihydroxyvoriconazole Glucuronide [periplasm]

438. Glucuronate transport in via proton symport Dihydroxyvoriconazole Glucuronide, periplasmatic
   Dihydroxyvoriconazole Glucuronide [periplasm] + H+ [periplasm] => Dihydroxyvoriconazole Glucuronide [cytosol] + H+ [cytosol]

439. beta-glucuronidase reaction product export Dihydroxyvoriconazole, periplasmatic
   Dihydroxyvoriconazole [cytosol] => Dihydroxyvoriconazole [periplasm]

440. Dihydroxyvoriconazole diffusion extracellular to periplasm
   Dihydroxyvoriconazole [extracellular space] <=> Dihydroxyvoriconazole [periplasm]

441. 2-deoxy-D-ribose diffusion extracellular to periplasm
   2-deoxy-D-ribose [extracellular space] <=> 2-deoxy-D-ribose [periplasm]

442. Deoxyribose transport via ABC system, periplasmatic
   ATP [cytosol] + 2-deoxy-D-ribose [periplasm] + H2O [cytosol] => ADP [cytosol] + 2-deoxy-D-ribose [cytosol] + H+ [cytosol] + phosphate [cytosol]

443. Deoxyuridine diffusion extracellular to periplasm
   Deoxyuridine [extracellular space] <=> Deoxyuridine [periplasm]

444. deoxyuridine transport in via proton symport, periplasmatic
   Deoxyuridine [periplasm] + H+ [periplasm] => Deoxyuridine [cytosol] + H+ [cytosol]

445. Dextrorphan O-Glucuronide diffusion extracellular to periplasm
   Dextrorphan O-Glucuronide [extracellular space] <=> Dextrorphan O-Glucuronide [periplasm]

Subsystem: Transport, periplasmatic